One subsystem of iYL1228 strain model KP9721, a genome-scale metabolic model of Klebsiella pneumoniae strain KP9721: 130 reactions and 118 genes.

reaction | equation | compartment | EC | gene rule | PMID
S-Propane-1,2-diol facilitated transport | (S)-Propane-1,2-diol [extracellular space] <-> (S)-Propane-1,2-diol [cytosol] | several | - | pduF [KPN_03202] | -
Propanediol dehydratase | (S)-Propane-1,2-diol -> H2O + Propanal | cytosol | 4.2.1.28 | pduD [KPN_03206] and pduC [KPN_03205] and pduE [KPN_03207] | -
Alcohol dehydrogenase Propanal | H+ + NADH + Propanal -> NAD+ + 1-Propanol | cytosol | 1.1.1.1, 1.1.1.2, 1.1.1.202 | pduQ [KPN_03217] | -
Aldehyde dehydrogenase (propanal, NADP) | H2O + NADP+ + Propanal -> 2 H+ + NADPH + Propionate (n-C3:0) | cytosol | - | aldB [KPN_02991] | -
Propionate kinase | ADP C10H12N5O10P2 + Propanoyl phosphate <-> ATP C10H12N5O13P3 + Propionate (n-C3:0) | cytosol | 2.7.2.15 | pduW [KPN_03222] or otsB [KPN_02393] or tdcD [KPN_02293] | -
Methylmalonate-semialdehyde dehydrogenase (propanol) | CoA + NAD+ + Propanal -> H+ + NADH + Propanoyl-CoA | cytosol | 1.2.1.87 | pduP [KPN_03216] | -
Phosphate acetyltransferase | Phosphate + Propanoyl-CoA -> CoA + Propanoyl phosphate | cytosol | 2.3.1.222, 2.3.1.8 | pta [KPN_02688] | -
3-hydroxycinnamate hydroxylase | 3-hydroxycinnamic acid + H+ + NADH + O2 -> 2,3-dihydroxicinnamic acid + H2O + NAD+ | cytosol | 1.14.13.127 | mhpA [KPN_02122] | -
2,3-dihydroxycinnamate 1,2-dioxygenase | 2,3-dihydroxicinnamic acid + O2 -> H+ + 2-hydroxy-6-ketononatrienedioate | cytosol | 1.13.11.16 | mhpB [KPN_02121] | -
2-hydroxy-6-ketononotrienedioate hydrolase | H2O + 2-hydroxy-6-ketononatrienedioate -> Fumarate + H+ + 2-Oxopent-4-enoate | cytosol | 3.7.1.14 | mhpC [KPN_02120] | -
2-oxopent-4-enoate hydratase | H2O + 2-Oxopent-4-enoate -> 4-Hydroxy-2-oxopentanoate | cytosol | 4.2.1.80 | mhpD [KPN_02119] | -
4-hydroxy-2-oxopentanoate aldolase | 4-Hydroxy-2-oxopentanoate -> Acetaldehyde + Pyruvate | cytosol | 4.1.2, 4.1.2.n4, 4.1.3.39 | mhpE [KPN_02117] | -
Aldehyde dehydrogenase (acetaldehyde, NAD) | Acetaldehyde + H2O + NAD+ -> Acetate + 2 H+ + NADH | cytosol | 1.2.1.3, 1.2.1.5 | KPN_01018 | -
Aldehyde dehydrogenase (acetaldehyde, NADP) | Acetaldehyde + H2O + NADP+ -> Acetate + 2 H+ + NADPH | cytosol | 1.2.1.-, 1.2.1.4, 1.2.1.5 | aldB [KPN_02991] | -
2-dehydro-3-deoxy-6-phosphogalactonate aldolase | 2-Dehydro-3-deoxy-D-galactonate 6-phosphate <-> Glyceraldehyde 3-phosphate + Pyruvate | cytosol | 4.1.2.21, 4.1.2.55 | dgoA [KPN_04096] | -
3-(3-hydroxy-phenyl)propionate hydroxylase | 3-(3-hydroxy-phenyl)propionate + H+ + NADH + O2 -> 3-(2,3-Dihydroxyphenyl)propanoate + H2O + NAD+ | cytosol | 1.14.13.127 | mhpA [KPN_02122] | -
2,3-dihydroxypheylpropionate 1,2-dioxygenase | 3-(2,3-Dihydroxyphenyl)propanoate + O2 -> H+ + 2-Hydroxy-6-oxonona-2,4-diene-1,9-dioate | cytosol | 1.13.11.16 | mhpB [KPN_02121] | -
2-hydroxy-6-ketonona-2,4-dienedioic acid hydrolase | H2O + 2-Hydroxy-6-oxonona-2,4-diene-1,9-dioate -> H+ + 2-Oxopent-4-enoate + Succinate | cytosol | 3.7.1.14 | mhpC [KPN_02120] | -
Arabinose-5-phosphate isomerase | D-Ribulose 5-phosphate <-> D-Arabinose 5-phosphate | cytosol | 5.3.1.13 | gutQ [KPN_03043] or yrbH [KPN_03607] | -
Alpha-amylase | 1,4-alpha-D-glucan -> Maltohexaose | cytosol | - | amyA [KPN_02419] | -
Amylomaltase (maltohexaose) | Maltose C12H22O11 + Maltohexaose -> D-Glucose + Maltoheptaose | cytosol | 2.4.1.25 | malQ [KPN_03786] | -
Xylose isomerase | D-Glucose <-> D-Fructose | cytosol | 5.3.1.5 | xylA [KPN_03929] | -
Hexokinase (D-fructose:ATP) | ATP C10H12N5O13P3 + D-Fructose -> ADP C10H12N5O10P2 + D-Fructose 6-phosphate + H+ | cytosol | 2.7.1.1, 2.7.1.4 | yajF [KPN_00337] or KPN_00516 | -
Allulose 6-phosphate epimerase | Allulose 6-phosphate <-> D-Fructose 6-phosphate | cytosol | 5.1.3, 5.1.3.- | KPN_01700 | -
D-fructose 6-phosphate phosphatase | D-Fructose 6-phosphate + H2O -> D-Fructose + Phosphate | cytosol | - | ybiV [KPN_00856] | -
Mannitol-1-phosphate 5-dehydrogenase | D-Mannitol 1-phosphate + NAD+ <-> D-Fructose 6-phosphate + H+ + NADH | cytosol | 1.1.1.17 | mtlD [KPN_03943] | -
Mannose-6-phosphate isomerase | D-Mannose 6-phosphate <-> D-Fructose 6-phosphate | cytosol | 5.3.1.8 | manA [KPN_01515] | -
Sorbitol-6-phosphate dehydrogenase | NAD+ + D-Sorbitol 6-phosphate <-> D-Fructose 6-phosphate + H+ + NADH | cytosol | 1.1.1.140 | srlD [KPN_03040] | -
Maltodextrin glucosidase (maltoheptaose) | H2O + Maltoheptaose -> D-Glucose + Maltohexaose | cytosol | 3.2.1.20 | KPN_00852 or malZ [KPN_00344] | -
Maltodextrin glucosidase (maltohexaose) | H2O + Maltohexaose -> D-Glucose + Maltopentaose | cytosol | 3.2.1.20 | KPN_00852 or malZ [KPN_00344] | -
Amylomaltase (maltopentaose) | Maltose C12H22O11 + Maltopentaose -> D-Glucose + Maltohexaose | cytosol | 2.4.1.25 | malQ [KPN_03786] | -
Maltodextrin phosphorylase (maltohexaose) | Maltohexaose + Phosphate <-> D-Glucose 1-phosphate + Maltopentaose | cytosol | 2.4.1.1 | malP [KPN_03787] | -
Maltodextrin phosphorylase (maltopentaose) | Maltopentaose + Phosphate <-> D-Glucose 1-phosphate + Maltotetraose | cytosol | 2.4.1.1 | malP [KPN_03787] | -
Maltodextrin phosphorylase (maltoheptaose) | Maltoheptaose + Phosphate <-> D-Glucose 1-phosphate + Maltohexaose | cytosol | 2.4.1.1 | malP [KPN_03787] | -
Phosphoglucomutase | D-Glucose 1-phosphate <-> D-Glucose 6-phosphate | cytosol | 5.4.2.2, 5.4.2.5, 5.4.2.8 | yqaB [KPN_03021] or pgm [KPN_00711] | -
Alpha,alpha-trehalose-phosphate synthase (UDP-forming) | D-Glucose 6-phosphate + UDPglucose -> H+ + Alpha,alpha'-Trehalose 6-phosphate + UDP C9H11N2O12P2 | cytosol | 2.4.1.15 | otsA [KPN_02392] | -
Trehalose-6-phosphate hydrolase | H2O + Alpha,alpha'-Trehalose 6-phosphate -> D-Glucose 6-phosphate + D-Glucose | cytosol | 3.2.1.122, 3.2.1.93 | treC [KPN_04651] | -
Trehalose-phosphatase | H2O + Alpha,alpha'-Trehalose 6-phosphate -> Phosphate + Trehalose | cytosol | 3.1.3.12 | otsB [KPN_02393] or tdcD [KPN_02293] | -
Alpha,alpha-trehalase | H2O + Trehalose -> 2 D-Glucose | cytosol | 3.2.1.28 | treF [KPN_03869] | -
UDPglucose--hexose-1-phosphate uridylyltransferase | Alpha-D-Galactose 1-phosphate + UDPglucose <-> D-Glucose 1-phosphate + UDPgalactose | cytosol | 2.7.7.12 | galT [KPN_00772] | -
UDPglucose 4-epimerase | UDPglucose <-> UDPgalactose | cytosol | 5.1.3.2 | galE [KPN_00773] | -
Amylomaltase (maltotetraose) | Maltose C12H22O11 + Maltotetraose -> D-Glucose + Maltopentaose | cytosol | 2.4.1.25 | malQ [KPN_03786] | -
Maltodextrin glucosidase (maltopentaose) | H2O + Maltopentaose -> D-Glucose + Maltotetraose | cytosol | 3.2.1.20, 3.2.1.74 | KPN_00852 or malZ [KPN_00344] | -
Maltodextrin glucosidase (maltotetraose) | H2O + Maltotetraose -> D-Glucose + Maltotriose C18H32O16 | cytosol | - | KPN_00852 or malZ [KPN_00344] | -
Amylomaltase (maltotriose) | Maltose C12H22O11 + Maltotriose C18H32O16 -> D-Glucose + Maltotetraose | cytosol | 2.4.1.25 | malQ [KPN_03786] | -
Maltodextrin glucosidase (maltotriose) | H2O + Maltotriose C18H32O16 -> D-Glucose + Maltose C12H22O11 | cytosol | 3.2.1.20 | KPN_00852 or malZ [KPN_00344] | -
Alpha-amylase (periplasm) | 1,4-alpha-D-glucan -> Maltohexaose | periplasm | - | malS [KPN_03935] | -
Arbutin 6-phosphate glucohydrolase | Arbutin 6-phosphate + H2O -> D-Glucose 6-phosphate + Hydroquinone | cytosol | 3.2.1.86 | bglA [KPN_03330] | -
Adenosine hydrolase | Adenosine + H2O -> Adenine + D-Ribose | cytosol | 3.2.2.1, 3.2.2.7, 3.2.2.8 | rihC [KPN_00025] | -
Ribokinase | ATP C10H12N5O13P3 + D-Ribose -> ADP C10H12N5O10P2 + H+ + Alpha-D-Ribose 5-phosphate | cytosol | 2.7.1.15 | rbsK [KPN_04157] | -
Phosphopentomutase | Alpha-D-Ribose 1-phosphate <-> Alpha-D-Ribose 5-phosphate | cytosol | 5.4.2, 5.4.2.2, 5.4.2.7 | deoB [KPN_04839] | -
Ribose 5-phosphate phosphatase | H2O + Alpha-D-Ribose 5-phosphate -> Phosphate + D-Ribose | cytosol | - | ybiV [KPN_00856] | -
Aldehyde dehydrogenase (phenylacetaldehyde, NAD) | H2O + NAD+ + Phenylacetaldehyde -> 2 H+ + NADH + Phenylacetic acid | cytosol | 1.2.1.39, 1.2.1.5 | feaB [KPN_01455] | -
Phenylacetate-CoA ligase | ATP C10H12N5O13P3 + CoA + Phenylacetic acid -> AMP C10H12N5O7P + Phenylacetyl-CoA + Diphosphate | cytosol | 6.2.1.30 | paaK [KPN_01479] | -
Allose 6-phosphate isomerase | D-Allose 6-phosphate <-> Allulose 6-phosphate | cytosol | 5.3.1.6 | KPN_01125 | -
Altronate hydrolase | D-Altronate -> 2-Dehydro-3-deoxy-D-gluconate + H2O | cytosol | 4.2.1.7 | uxaA [KPN_03519] | -
2-dehydro-3-deoxygluconokinase | 2-Dehydro-3-deoxy-D-gluconate + ATP C10H12N5O13P3 -> 2-Dehydro-3-deoxy-D-gluconate 6-phosphate + ADP C10H12N5O10P2 + H+ | cytosol | 2.7.1.178, 2.7.1.45 | kdgK [KPN_03876] | -
N-acetylmannosamine 6-phosphate epimerase | N-Acetyl-D-mannosamine 6-phosphate <-> N-Acetyl-D-glucosamine 6-phosphate | cytosol | 5.1.3.9 | nanE [KPN_03626] | -
N-acetylglucosamine-6-phosphate deacetylase | N-Acetyl-D-glucosamine 6-phosphate + H2O -> Acetate + D-Glucosamine 6-phosphate | cytosol | 3.5.1.25 | nagA [KPN_00698] | -
Glucosamine-6-phosphate deaminase | D-Glucosamine 6-phosphate + H2O -> D-Fructose 6-phosphate + Ammonium | cytosol | 3.5.99.6 | nagB [KPN_00699] | -
L-arabinose isomerase | L-Arabinose <-> L-Ribulose | cytosol | 5.3.1.4, 5.3.1.5 | araA [KPN_00061] | -
L-ribulokinase (L-ribulose) | ATP C10H12N5O13P3 + L-Ribulose -> ADP C10H12N5O10P2 + H+ + L-Ribulose 5-phosphate | cytosol | 2.7.1.16 | araB [KPN_00062] | -
L-ribulose-phosphate 4-epimerase | L-Ribulose 5-phosphate <-> D-Xylulose 5-phosphate | cytosol | 5.1.3.4 | sgaE [KPN_04591] or araD [KPN_00060] | -
L-ascorbate 6-phosphate lactonase | L-ascorbate-6-phosphate + H2O -> 3-keto-L-gulonate-6-phosphate + H+ | cytosol | 3.1.1, 3.1.1.- | yjfR [KPN_04585] | -
3-keto-L-gulonate 6-phosphate decarboxylase | 3-keto-L-gulonate-6-phosphate + H+ -> CO2 + L-Xylulose 5-phosphate | cytosol | 4.1.1.85 | sgaH [KPN_04589] | -
L-xylulose 5-phosphate 3-epimerase | L-Xylulose 5-phosphate -> L-Ribulose 5-phosphate | cytosol | 5.-.-.-, 5.1.3.22 | sgaU [KPN_04590] | -
Acetyl-CoA:butyrate-CoA transferase | Acetyl-CoA + Butyrate (n-C4:0) -> Acetate + Butanoyl-CoA | cytosol | 2.8.3.8 | KPN_02054 and KPN_01538 | -
Cytidine hydrolase | Cytidine + H2O -> Cytosine + D-Ribose | cytosol | 3.2.2.3, 3.2.2.8 | rihC [KPN_00025] or KPN_01912 | -
2,3-diaminopropionate amonnia lyase | 2,3-diaminopropionate + H2O -> 2 Ammonium + Pyruvate | cytosol | 4.3.1.15 | KPN_00963 | -
2,5-diketo-D-gluconate reductase | 2,5-diketo-D-gluconate + H+ + NADPH -> 2-Dehydro-L-gulonate + NADP+ | cytosol | - | dkgB [KPN_00221] or dkgA [KPN_03432] | -
L-fucose isomerase | L-Fucose <-> L-fuculose | cytosol | 5.3.1.3 | fucI [KPN_03153] | -
L-fuculokinase | ATP C10H12N5O13P3 + L-fuculose -> ADP C10H12N5O10P2 + L-Fuculose 1-phosphate + H+ | cytosol | 2.7.1.51 | fucK [KPN_03154] | -
L-fuculose 1-phosphate aldolase | L-Fuculose 1-phosphate <-> Dihydroxyacetone phosphate + L-Lactaldehyde | cytosol | 4.1.2.17 | fucA [KPN_03151] | -
Glycerol-3-phosphate dehydrogenase (NADP) | Glycerol 3-phosphate + NADP+ <-> Dihydroxyacetone phosphate + H+ + NADPH | cytosol | 1.1.1.94 | gpsA [KPN_03952] | -
Rhamnulose-1-phosphate aldolase | L-Rhamnulose 1-phosphate <-> Dihydroxyacetone phosphate + L-Lactaldehyde | cytosol | 4.1.2.19 | rhaD [KPN_04211] | -
Lactaldehyde dehydrogenase | H2O + L-Lactaldehyde + NAD+ -> 2 H+ + L-Lactate + NADH | cytosol | 1.2.1.22 | aldA [KPN_01501] | -
Fructose-1-phosphate kinase | ATP C10H12N5O13P3 + D-Fructose 1-phosphate -> ADP C10H12N5O10P2 + D-Fructose 1,6-bisphosphate + H+ | cytosol | 2.7.1.56 | fruK [KPN_02599] | -
Glycerol 2-phosphate phosphatase (periplasmic) | Glycerol 2-phosphate + H2O -> Glycerol + Phosphate | periplasm | 3.1.3.19 | aphA [KPN_04442] | -
Galactarate dehydratase | D-Galactarate -> 5-Dehydro-4-deoxy-D-glucarate + H2O | cytosol | 4.2.1.42 | garD [KPN_03540] | -
5-dehydro-4-deoxyglucarate aldolase | 5-Dehydro-4-deoxy-D-glucarate -> 2-Hydroxy-3-oxopropanoate + Pyruvate | cytosol | 4.1.2.20 | garL [KPN_03538] | -
Galactonate dehydratase | D-Galactonate -> 2-Dehydro-3-deoxy-D-galactonate + H2O | cytosol | 4.2.1.140, 4.2.1.6 | dgoD [KPN_04095] | -
2-dehydro-3-deoxygalactonokinase | 2-Dehydro-3-deoxy-D-galactonate + ATP C10H12N5O13P3 -> 2-Dehydro-3-deoxy-D-galactonate 6-phosphate + ADP C10H12N5O10P2 + H+ | cytosol | 2.7.1.178, 2.7.1.58 | dgoK [KPN_04097] | -
Aldose-1-epimerase | Beta D-Galactose -> D-Galactose | periplasm | 5.1.3.3 | galM [KPN_00770] | -
A-galactosidase (melibiose) | H2O + Melibiose C12H22O11 -> D-Galactose + D-Glucose | cytosol | 3.2.1.22 | KPN_00852 or malZ [KPN_00344] or melA [KPN_04505] or KPN_04203 or melA [KPN_04505] or KPN_04203 | -
Galactokinase | ATP C10H12N5O13P3 + D-Galactose <-> ADP C10H12N5O10P2 + Alpha-D-Galactose 1-phosphate + H+ | cytosol | 2.7.1.6 | galK [KPN_00771] | -
Glucarate dehydratase | D-Glucarate -> 5-Dehydro-4-deoxy-D-glucarate + H2O | cytosol | 4.2.1.40 | gudD [KPN_03130] or gudX [KPN_03131] | -
Gluconokinase | ATP C10H12N5O13P3 + D-Gluconate -> 6-Phospho-D-gluconate + ADP C10H12N5O10P2 + H+ | cytosol | 2.7.1.12 | gntK [KPN_03801] | -
Glucuronate isomerase (D-glucuronate) | D-Glucuronate <-> D-Fructuronate | cytosol | 5.3.1.12 | uxaC [KPN_03520] | -
Glucuronate isomerase (D-galacturonate) | D-Galacturonate <-> D-Tagaturonate | cytosol | 5.3.1.12 | uxaC [KPN_03520] | -
Tagaturonate reductase | D-Altronate + NAD+ <-> H+ + NADH + D-Tagaturonate | cytosol | 1.1.1.58 | uxaB [KPN_01640] | -
Hydroxypyruvate reductase (NADH) | H+ + Hydroxypyruvate + NADH -> (R)-Glycerate + NAD+ | cytosol | 1.1.1.26, 1.1.1.29, 1.1.1.81 | ycdW [KPN_01056] | -
Hydroxypyruvate reductase (NADPH) | H+ + Hydroxypyruvate + NADPH -> (R)-Glycerate + NADP+ | cytosol | 1.1.1, 1.1.1.79, 1.1.1.81 | ycdW [KPN_01056] | -
Acetyl-CoA:hexanoate-CoA transferase | Acetyl-CoA + Hexanoate (n-C6:0) -> Acetate + Hexanoyl-CoA (n-C6:0CoA) | cytosol | 2.8.3.8 | KPN_02054 and KPN_01538 | -
B-galactosidase | H2O + Lactose C12H22O11 -> D-Galactose + D-Glucose | periplasm | 3.2.1.108, 3.2.1.23 | bglX [KPN_02568] | -
Lyxose isomerase | L-Lyxose -> L-Xylulose | cytosol | 5.3.1.- | rhaA [KPN_04212] | -
L-xylulokinase | ATP C10H12N5O13P3 + L-Xylulose -> ADP C10H12N5O10P2 + H+ + L-Xylulose 5-phosphate | cytosol | 2.7.1.53 | araB [KPN_00062] | -
Malate decarboxylating oxidoreductase (decarboxylating) | D-Malate + NAD+ -> CO2 + NADH + Pyruvate | cytosol | 1.1.1.83 | KPN_01015 | -
D-mannonate hydrolyase | D-Mannonate -> 2-Dehydro-3-deoxy-D-gluconate + H2O | cytosol | 4.2.1.8 | KPN_02604 | -
2-Oxobutanoate formate lyase | 2-Oxobutanoate + CoA -> Formate + Propanoyl-CoA | cytosol | 2.3.1, 2.3.1.54 | (pflB [KPN_00931] and pflA [KPN_00930]) or (yfiD [KPN_02902] and pflA [KPN_00930] and pflB [KPN_00931]) | -
Phosphofructokinase | ATP C10H12N5O13P3 + D-Tagatose 6-phosphate -> ADP C10H12N5O10P2 + H+ + D-Tagatose 1,6-biphosphate | cytosol | 2.7.1.11, 2.7.1.144, 2.7.1.56 | pfkA [KPN_04223] | -
Phosphoglycolate phosphatase | 2-Phosphoglycolate + H2O -> Glycolate C2H3O3 + Phosphate | cytosol | 3.1.3.18 | gph [KPN_03756] | -
Phosphomannomutase | D-Mannose 1-phosphate <-> D-Mannose 6-phosphate | cytosol | 5.4.2.8 | - | -
Mannose 6-phosphate phosphatase | H2O + D-Mannose 6-phosphate -> D-Mannose + Phosphate | cytosol | - | ybiV [KPN_00856] | -
Phosphopentomutase 2 (deoxyribose) | 2-Deoxy-D-ribose 1-phosphate <-> 2-Deoxy-D-ribose 5-phosphate | cytosol | 5.4.2.7 | deoB [KPN_04839] | -
Deoxyribose-phosphate aldolase | 2-Deoxy-D-ribose 5-phosphate -> Acetaldehyde + Glyceraldehyde 3-phosphate | cytosol | 4.1.2.4 | deoC [KPN_04837] | -
Ribose-1,5-bisphosphokinase | ATP C10H12N5O13P3 + D-Ribose 1,5-bisphosphate -> ADP C10H12N5O10P2 + 5-Phospho-alpha-D-ribose 1-diphosphate | cytosol | 2.7.4.23 | phnN [KPN_04492] | -
Ribose 5-phosphate phosphatase | H2O + Alpha-D-Ribose 5-phosphate -> Phosphate + D-Ribose | periplasm | - | aphA [KPN_04442] | -
L-rhamnose isomerase | L-Rhamnose <-> L-Rhamnulose | cytosol | 5.3.1.14 | rhaA [KPN_04212] | -
Rhamnulokinase | ATP C10H12N5O13P3 + L-Rhamnulose -> ADP C10H12N5O10P2 + H+ + L-Rhamnulose 1-phosphate | cytosol | 2.7.1.5 | rhaB [KPN_04213] | -
Taurine dioxygenase | 2-Oxoglutarate + O2 + Taurine C2H7NO3S -> Aminoacetaldehyde + CO2 + H+ + Sulfite + Succinate | cytosol | 1.14.11.17 | tauD [KPN_00314] | -
Tetraacyldisaccharide 4'kinase | ATP C10H12N5O13P3 + Lipid A Disaccharide -> ADP C10H12N5O10P2 + H+ + 2,3,2'3'-Tetrakis(beta-hydroxymyristoyl)-D-glucosaminyl-1,6-beta-D-glucosamine 1,4'-bisphosphate | cytosol | 2.7.1.130 | lpxK [KPN_00942] | -
Alpha,alpha-trehalase (periplasm) | H2O + Trehalose -> 2 D-Glucose | periplasm | 3.2.1.28 | treA [KPN_02303] | -
UDP-N-acetyl-D-galactosamine pyrophosphohydrolase (periplasm) | H2O + UDP-N-acetyl-D-galactosamine -> N-Acetyl-D-galactosamine 1-phosphate + 2 H+ + UMP C9H11N2O9P | periplasm | 3.6.1.45 | ushA [KPN_00461] | -
UDP-N-acetyl-D-glucosamine pyrophosphohydrolase (periplasm) | H2O + UDP-N-acetyl-D-glucosamine -> N-Acetyl-D-glucosamine 1-phosphate + 2 H+ + UMP C9H11N2O9P | periplasm | 3.6.1.45 | ushA [KPN_00461] | -
UDPgalactose pyrophosphohydrolase | H2O + UDPgalactose -> Alpha-D-Galactose 1-phosphate + 2 H+ + UMP C9H11N2O9P | periplasm | 3.6.1.45 | ushA [KPN_00461] | -
D-galactose 1-phosphatase | Alpha-D-Galactose 1-phosphate + H2O -> D-Galactose + Phosphate | periplasm | 3.1.3.94 | agp [KPN_01027] | -
UDPglucose pyrophosphohydrolase | H2O + UDPglucose -> D-Glucose 1-phosphate + 2 H+ + UMP C9H11N2O9P | periplasm | 3.6.1.45, 3.6.1.8, 3.6.1.9 | ushA [KPN_00461] | -
UDP-D-glucuronate pyrophosphohydrolase (periplasm) | H2O + UDP-D-glucuronate -> D-Glucuronate 1-phosphate + 2 H+ + UMP C9H11N2O9P | periplasm | - | ushA [KPN_00461] | -
Uridine hydrolase | H2O + Uridine -> D-Ribose + Uracil | cytosol | 3.2.2.3 | KPN_01912 or rihC [KPN_00025] | -
Xylose isomerase | D-Xylose <-> D-Xylulose | cytosol | 5.3.1.5 | xylA [KPN_03929] | -
Xylulokinase | ATP C10H12N5O13P3 + D-Xylulose -> ADP C10H12N5O10P2 + H+ + D-Xylulose 5-phosphate | cytosol | 2.7.1.17 | xylB [KPN_03928] or KPN_02542 or araB [KPN_00062] | -
Dihydroxyacetone kinase | ATP C10H12N5O13P3 + Dihydroxyacetone -> ADP C10H12N5O10P2 + Dihydroxyacetone phosphate + H+ | cytosol | 2.7.1.29 | dhaK [KPN_03498] | -
Dihydroxyacetone phosphotransferase | Dihydroxyacetone + Phosphoenolpyruvate -> Dihydroxyacetone phosphate + Pyruvate | cytosol | 2.7.1.121 | dhaL [KPN_03496] and dhaK [KPN_03495] and ptsI [KPN_02763] and dhaM [KPN_03497] and ptsH [KPN_02762] | -
Glycerol-3-phosphatase | Glycerol 3-phosphate + H2O -> Glycerol + Phosphate | cytosol | 3.1.3.2, 3.1.3.21 | ybiV [KPN_00856] | -
Glycerol dehydrogenase | Glycerol + NAD+ -> Dihydroxyacetone + H+ + NADH | cytosol | 1.1.1.6 | dhaD [KPN_03494] or gldA [KPN_04241] | -
Glycerol kinase | ATP C10H12N5O13P3 + Glycerol -> ADP C10H12N5O10P2 + Glycerol 3-phosphate + H+ | cytosol | 2.7.1.30 | glpK [KPN_04011] | -
Gamma-glutamyl-gamma aminobutyric acid dehydrogenase | Gamma-glutamyl-gamma-butyraldehyde + H2O + NADP+ <-> Gamma-glutamyl-gamma aminobutyric acid + 2 H+ + NADPH | cytosol | 1.2.1.- | KPN_01018 | -
Gamma-glutamyl-gamma-aminobutyric acid hydrolase | Gamma-glutamyl-gamma aminobutyric acid + H2O -> 4-Aminobutanoate + L-Glutamate | cytosol | 3.5.1.94 | KPN_01020 | -
Gamma glutamyl putrescine synthase | ATP C10H12N5O13P3 + L-Glutamate + Putrescine -> ADP C10H12N5O10P2 + Gamma-glutamyl-putrescine + H+ + Phosphate | cytosol | 6.3.1.11 | KPN_01021 | -
Gamma glutamyl putrescine oxidase | Gamma-glutamyl-putrescine + H2O + O2 -> Gamma-glutamyl-gamma-butyraldehyde + Hydrogen peroxide + Ammonium | cytosol | - | KPN_01017 | -

Genes: pduF, mhpA, gutQ, yrbH, amyA, malS, bglA, rihC, nagA, pduQ, feaB, KPN_01018, aldB, KPN_01125, KPN_01700, uxaA, malQ, nanE, araA, yjfR, KPN_02054, KPN_01538, KPN_01912, KPN_00963, dgoK, kdgK, dgoA, dhaK, dhaL, ptsI, dhaM, ptsH, mhpB, dkgB, dkgA, deoC, ybiV, fucI, fucK, fucA, fruK, aphA, gpsA, nagB, agp, garD, dgoD, galK, galM, KPN_00852, malZ, melA, KPN_04203, KPN_01020, KPN_01017, KPN_01021, garL, gudD, gudX, dhaD, gldA, glpK, gntK, uxaC, yajF, KPN_00516, mhpC, mhpE, ycdW, sgaH, bglX, aldA, rhaA, mtlD, KPN_01015, manA, malP, pduP, KPN_02604, pflB, pflA, yfiD, mhpD, paaK, pfkA, gph, yqaB, pgm, pduW, otsB, tdcD, pduD, pduC, pduE, deoB, pta, phnN, rbsK, araB, sgaE, araD, rhaB, rhaD, srlD, uxaB, tauD, lpxK, treC, otsA, treF, treA, ushA, galE, galT, sgaU, xylA, xylB, KPN_02542

Subsystem: Alternate Carbon Metabolism